Subdoligranulum variabile DSM 15176 (cgj-tang/MAMBO_MCMC_run): Methionine Metabolism
Organism: Subdoligranulum variabile DSM 15176
5 reactions and 10 genes.
The model file names no subsystems; reactions are grouped by the subsystem or pathway that their identifiers have in BiGG, VMH, KEGG or MetaCyc, so a group may be only a fragment of its pathway.

1. O-acetylhomoserine (thiol)-lyase, EC 2.5.1.49
   O-Acetyl-L-homoserine + Hydrogen sulfide => acetate + H+ + L-homocysteine  (cytosol)
   Genes: 411471.5.peg.1087 or 411471.5.peg.4260

2. homoserine O-succinyltransferase, EC 2.3.1.46
   L-homoserine + Succinyl-CoA => CoA + O-Succinyl-L-homoserine  (cytosol)
   Genes: 0000000.0.peg.1088 or 0000000.0.peg.4261

3. O-succinylhomoserine lyase (H2S), irreversible, EC 4.2.99.9
   Hydrogen sulfide + O-Succinyl-L-homoserine => H+ + L-homocysteine + Succinate  (cytosol)
   Genes: 0000000.0.peg.1087 or 0000000.0.peg.4260

4. methionine adenosyltransferase, EC 1.1.1.40
   ATP + H2O + L-methionine => S-Adenosyl-L-methionine + phosphate + Diphosphate  (cytosol)
   Genes: 0000000.0.peg.3832 or 0000000.0.peg.597

5. S-ribosylhomocysteine cleavage enzyme, EC 4.4.1.21
   S-Ribosyl-L-homocysteine => 4,5-dihydroxy-2,3-pentanedione + L-homocysteine  (cytosol)
   Genes: 0000000.0.peg.4157 or 0000000.0.peg.984

Genes: 411471.5.peg.1087, 411471.5.peg.4260, 0000000.0.peg.1088, 0000000.0.peg.4261, 0000000.0.peg.3832, 0000000.0.peg.597, 0000000.0.peg.4157, 0000000.0.peg.984, 0000000.0.peg.1087, 0000000.0.peg.4260